One subsystem of SRR9275136.asm1 (Gibbons-Lab/2021_microbiome_course_data), a genome-scale metabolic model of an organism or community that the file does not name: 14 reactions and 16 genes.
The model file names no subsystems; reactions are grouped by the subsystem or pathway that their identifiers have in BiGG, VMH, KEGG or MetaCyc, so a group may be only a fragment of its pathway.

reaction | equation | compartment | EC | gene rule | PMID
ATP synthase (four protons for one ATP) (periplasm) | ADP [cytosol] + 4 H+ [periplasm] + Phosphate [cytosol] <-> ATP [cytosol] + H2O [cytosol] + 3 H+ [cytosol] | several | 3.6.3.14 | (k141_41_46 and k141_41_48) or (k141_41_47 and k141_41_48) or (k141_41_46 and k141_41_47 and k141_41_48) | -
Calcium transport via ABC system | ATP [cytosol] + Calcium [extracellular space] + H2O [cytosol] -> ADP [cytosol] + Calcium [cytosol] + H+ [cytosol] + Phosphate [cytosol] | several | 3.6.3.8 | k141_23_13 | -
NADH dehydrogenase (ubiquinone-8 ) | H+ + NADH + Ubiquinone-8 -> NAD+ + Ubiquinol-8 | cytosol | - | k141_47_424 | -
NADPH Quinone Reductase (Ubiquinone-8) | H+ + NADPH + Ubiquinone-8 -> NADP+ + Ubiquinol-8 | cytosol | - | k141_47_424 | -
NAD transhydrogenase | NAD+ + NADPH -> NADH + NADP+ | cytosol | 1.6.1.1, 1.6.1.2, 1.6.1.3 | k141_47_574 or (k141_47_574 and k141_47_576) or (k141_47_574 and k141_47_575 and k141_47_576) | -
Polyphosphate kinase | ATP + Phosphate -> ADP + Diphosphate | cytosol | - | k141_46_146 or k141_47_350 | -
Polyphosphate kinase | ATP + Diphosphate -> ADP + Inorganic triphosphate | cytosol | - | k141_46_146 or k141_47_350 | -
Succinate dehyrdogenase | FADH2 + Ubiquinone-8 -> FAD + Ubiquinol-8 | cytosol | - | k141_47_366 and k141_47_367 | -
Succinate dehydrogenase (irreversible) | Ubiquinone-8 + Succinate -> Fumarate + Ubiquinol-8 | cytosol | - | k141_47_367 or (k141_47_366 and k141_47_367) | -
Tetrathionate Dehydrogenase ubiquinone 8  periplasm | Ubiquinol-8 [cytosol] + Tetrathionate [periplasm] -> 2 H+ [periplasm] + Ubiquinone-8 [cytosol] + 2 Thiosulfate [periplasm] | several | - | - | -
NAD(P) transhydrogenase (periplasm) | 2 H+ [periplasm] + NADH [cytosol] + NADP+ [cytosol] -> 2 H+ [cytosol] + NAD+ [cytosol] + NADPH [cytosol] | several | 1.6.1.1 | k141_47_574 and k141_47_576 | -
Thioredoxin reductase (NADPH) | H+ + NADPH + Oxidized thioredoxin -> NADP+ + Reduced thioredoxin | cytosol | 1.6.4.5, 1.8.1.9 | k141_46_14 or k141_7_11 or (k141_46_14 and k141_7_11) | -
Cytochrome oxidase bd (menaquinol-8: 2 protons) (periplasm) | 2 H+ [cytosol] + Menaquinol 8 [cytosol] + 0.5 O2 [cytosol] -> H2O [cytosol] + 2 H+ [periplasm] + Menaquinone 8 [cytosol] | several | - | k141_47_252 | -
NADPH Quinone Reductase (Menaquinone-8) | H+ + Menaquinone 8 + NADPH -> Menaquinol 8 + NADP+ | cytosol | - | k141_47_601 | -

Genes: k141_41_46, k141_41_48, k141_41_47, k141_23_13, k141_47_252, k141_47_424, k141_47_601, k141_47_574, k141_47_576, k141_47_575, k141_46_146, k141_47_350, k141_47_366, k141_47_367, k141_46_14, k141_7_11

Subsystem: Oxidative Phosphorylation